One subsystem of Nostoc-punctiforme (paromita98/RECONSTRUCTION-OF-GENOME-SCALE-METABOLIC-MODEL), a genome-scale metabolic model of Nostoc punctiforme: 17 reactions and 1 gene.

- Acyl-CoA + 2-Acyl-sn-glycerol 3-phosphate -> H+ + CoA + 1,2-diacyl-sn-glycerol 3-phosphate in the cytosol. Acyl-CoA:2-acyl-sn-glycerol-3-phosphate O-acyltransferase (EC 2.3.1.51), encoded by NC_010628_1_4930731_4930063. KEGG R02242; MetaNetX MNXR107401.
- H+ + Dodecanoyl-ACP + 1-dodecanoyl-sn-glycerol 3-phosphate -> ACP + 1,2-didodecanoyl-sn-glycerol 3-phosphate in the cytosol. 1-tetradecanoyl-sn-glycerol 3-phosphate O-acyltransferase (n-C12:0) (EC 2.3.1.51), encoded by NC_010628_1_4930731_4930063.
- H+ + Myristoyl-ACP + 1-tetradecanoyl-sn-glycerol 3-phosphate <-> ACP + 1,2-ditetradecanoyl-sn-glycerol 3-phosphate in the cytosol. 1-tetradecanoyl-sn-glycerol 3-phosphate O-acyltransferase (n-C14:0) (EC 2.3.1.51), encoded by NC_010628_1_4930731_4930063. MetaNetX MNXR120588.
- Tetradecenoyl-ACP + 1-tetradec-7-enoyl-sn-glycerol 3-phosphate -> ACP + 1,2-ditetradec-7-enoyl-sn-glycerol 3-phosphate in the cytosol. 1-tetradec-7-enoyl-sn-glycerol 3-phosphate O-acyltransferase (n-C14:1) (EC 2.3.1.51), encoded by NC_010628_1_4930731_4930063.
- Palmitoyl-ACP + 1-hexadecanoyl-sn-glycerol 3-phosphate -> ACP + 1,2-dihexadecanoyl-sn-glycerol 3-phosphate in the cytosol. 1-hexadecanoyl-sn-glycerol 3-phosphate O-acyltransferase (n-C16:0) (EC 2.3.1.51), encoded by NC_010628_1_4930731_4930063.
- Hexadecenoyl-ACP + 1-hexadec-9-enoyl-sn-glycerol 3-phosphate -> ACP + 1,2-dihexadec-9-enoyl-sn-glycerol 3-phosphate in the cytosol. 1-hexadec-7-enoyl-sn-glycerol 3-phosphate O-acyltransferase (n-C16:1) (EC 2.3.1.51), encoded by NC_010628_1_4930731_4930063.
- H+ + Octadecanoyl-ACP + 1-octadecanoyl-sn-glycerol 3-phosphate -> ACP + 1,2-dioctadecanoyl-sn-glycerol 3-phosphate in the cytosol. 1-octadecanoyl-sn-glycerol 3-phosphate O-acyltransferase (n-C18:0) (EC 2.3.1.51), encoded by NC_010628_1_4930731_4930063.
- Octadecenoyl-ACP + 1-octadec-11-enoyl-sn-glycerol 3-phosphate -> ACP + 1,2-dioctadec-11-enoyl-sn-glycerol 3-phosphate in the cytosol. 1-octadec-7-enoyl-sn-glycerol 3-phosphate O-acyltransferase (n-C18:1) (EC 2.3.1.51), encoded by NC_010628_1_4930731_4930063.
- Palmitoyl-CoA + 1-hexadecanoyl-sn-glycerol 3-phosphate -> CoA + 1,2-dihexadecanoyl-sn-glycerol 3-phosphate in the cytosol. palmitoyl-1-acylglycerol-3-phosphate O-acyltransferase (EC 2.3.1.51), encoded by NC_010628_1_4930731_4930063.
- H+ + Myristoyl-CoA + 1-tetradecanoyl-sn-glycerol 3-phosphate -> CoA + 1,2-ditetradecanoyl-sn-glycerol 3-phosphate in the cytosol. myristoyl-1-acylglycerol-3-phosphate O-acyltransferase (EC 2.3.1.51), encoded by NC_010628_1_4930731_4930063. MetaNetX MNXR120587.
- H+ + strcoa + 1-octadecanoyl-sn-glycerol 3-phosphate -> CoA + 1,2-dioctadecanoyl-sn-glycerol 3-phosphate in the cytosol. stearoyl-1-acylglycerol-3-phosphate O-acyltransferase (EC 2.3.1.51), encoded by NC_010628_1_4930731_4930063.
- fa11coa + 1-isoheptadecanoyl-sn-glycerol 3-phosphate -> H+ + CoA + 1,2-diisoheptadecanoyl-sn-glycerol 3-phosphate in the cytosol. isoheptadecanoyl-1-acylglycerol-3-phosphate O-acyltransferase (EC 2.3.1.51), encoded by NC_010628_1_4930731_4930063.
- fa12coa + 1-anteisoheptadecanoyl-sn-glycerol 3-phosphate -> H+ + CoA + 1,2-dianteisoheptadecanoyl-sn-glycerol 3-phosphate in the cytosol. anteisoheptadecanoyl-1-acylglycerol-3-phosphate O-acyltransferase (EC 2.3.1.51), encoded by NC_010628_1_4930731_4930063.
- fa1coa + 1-isotetradecanoyl-sn-glycerol 3-phosphate -> H+ + CoA + 1,2-diisotetradecanoyl-sn-glycerol 3-phosphate in the cytosol. isotetradecanoyl-1-acylglycerol-3-phosphate O-acyltransferase (EC 2.3.1.51), encoded by NC_010628_1_4930731_4930063.
- fa3coa + 1-isopentadecanoyl-sn-glycerol 3-phosphate -> H+ + CoA + 1,2-diisopentadecanoyl-sn-glycerol 3-phosphate in the cytosol. isopentadecanoyl-1-acylglycerol-3-phosphate O-acyltransferase (EC 2.3.1.51), encoded by NC_010628_1_4930731_4930063.
- fa4coa + 1-anteisopentadecanoyl-sn-glycerol 3-phosphate -> H+ + CoA + 1,2-dianteisopentadecanoyl-sn-glycerol 3-phosphate in the cytosol. anteisopentadecanoyl-1-acylglycerol-3-phosphate O-acyltransferase (EC 2.3.1.51), encoded by NC_010628_1_4930731_4930063.
- fa6coa + 1-isohexadecanoyl-sn-glycerol 3-phosphate -> H+ + CoA + 1,2-diisohexadecanoyl-sn-glycerol 3-phosphate in the cytosol. isohexadecanoyl-1-acylglycerol-3-phosphate O-acyltransferase (EC 2.3.1.51), encoded by NC_010628_1_4930731_4930063.

Subsystem: stigma estolide biosynthesis